N-glycan degradation in Lactobacillus gasseri 202 4
Subsystem of AGORA2 Lactobacillus gasseri 202 4, a genome-scale metabolic model of Lactobacillus gasseri 202 4, version 2.01. It holds 4 reactions and 2 genes.
Reactions are grouped by the subsystem they have in other AGORA2 strains.

1. CMP-N-acetylneuraminate:alpha-N-acetylneuraminyl-2,3-beta-D-galactoside alpha-2,8-N-acetylneuraminyltransferase (ANANBGANANT)
   CMP-N-acetyl-beta-neuraminate(2-) + alpha-N-acetylneuraminosyl-(2->3)-beta-D-galactosyl-(1->4)-beta-D-glucosylceramide(1-) <=> CMP + GD3 + H+  (cytoplasm)
   Genes: HMPREF0890_RS00410

2. CMP-N-acetylneuraminate:alpha-N-acetylneuraminyl-2,3-beta-D-galactoside alpha-2,8-N-acetylneuraminyltransferase (ANANGAANT)
   alpha-N-Acetylneuraminyl-2,3-beta-D-galactosyl-R + CMP-N-acetyl-beta-neuraminate(2-) <=> alpha-N-Acetylneuraminyl-2,8-alpha-N-acetylneuraminyl-2,3-beta-D- galactosyl-R + CMP + H+  (cytoplasm)
   Genes: HMPREF0890_RS00410

3. Acylneuraminyl hydrolase (ANH)
   N-acetylneuraminate + GT1b <=> GQ1 + H2O  (cytoplasm)
   Genes: WP_003651182.1

4. Acylneuraminyl hydrolase (ANMNLH)
   N-acetylneuraminate + D-galactosyl-N-acylsphingosine + H+ <=> N-Acetylneuraminyl-Galactosylceramide + H2O  (cytoplasm)
   Genes: WP_003651182.1